Lactobacillus salivarius str. Ren (Tjmoutinho/Lactobacillus): One carbon pool by folate
Organism: Ligilactobacillus salivarius str. Ren
10 reactions and 6 genes.
The model file names no subsystems; reactions are grouped by the subsystem or pathway that their identifiers have in BiGG, VMH, KEGG or MetaCyc, so a group may be only a fragment of its pathway.

1. 5,10-methylenetetrahydrofolate:NADP+ oxidoreductase, EC 1.5.1.5
   NADP + 5-10-Methylenetetrahydrofolate ⇌ NADPH + 5-10-Methenyltetrahydrofolate  (cytosol)
   Genes: 1194971_._3_._peg_._539 and 1194971_._3_._peg_._539

2. 5,10-Methenyltetrahydrofolate 5-hydrolase(decyclizing), EC 3.5.4.9
   H2O + 5-10-Methenyltetrahydrofolate ⇌ H+ + 10-Formyltetrahydrofolate  (cytosol)
   Genes: 1194971_._3_._peg_._784 or (1194971_._3_._peg_._539 and 1194971_._3_._peg_._539)

3. Formate:tetrahydrofolate ligase (ADP-forming), EC 6.3.4.3
   ATP + Formate + Tetrahydrofolate ⇌ ADP + Phosphate + 10-Formyltetrahydrofolate  (cytosol)
   Genes: 1194971_._3_._peg_._784

4. rxn03005, EC 2.1.2.2
   2 H+ + Tetrahydrofolate + N-Formyl-GAR ⇌ H2O + 5-10-Methenyltetrahydrofolate + GAR  (cytosol)
   Genes: 1194971_._3_._peg_._677

5. S-Aminomethyldihydrolipoylprotein:(6S)-tetrahydrofolate aminomethyltransferase (ammonia-forming), EC 2.1.2.10
   H2O + 5-10-Methenyltetrahydrofolate ⇌ H+ + 5-Formyltetrahydrofolate  (cytosol)
   Genes: 1194971_._3_._peg_._677

6. 5-Formyltetrahydrofolate:L-glutamate N-formiminotransferase, EC 2.1.2.5
   L-Glutamate + 5-Formyltetrahydrofolate ⇌ H+ + Tetrahydrofolate + N-Formyl-L-glutamate  (cytosol)
   Genes: 1194971_._3_._peg_._621

7. 5,6,7,8-Tetrahydrofolate:NADP+ oxidoreductase, EC 1.5.1.3
   NADP + Tetrahydrofolate ⇌ NADPH + H+ + Dihydrofolate  (cytosol)
   Genes: 1194971_._3_._peg_._717

8. Dihydrofolate:NADP+ oxidoreductase, EC 1.5.1.3
   NADP + Dihydrofolate ⇌ NADPH + H+ + Folate  (cytosol)
   Genes: 1194971_._3_._peg_._717

9. 5-Formyltetrahydrofolate cyclo-ligase (ADP-forming), EC 6.3.3.2
   ATP + 5-Formyltetrahydrofolate → ADP + Phosphate + 5-10-Methenyltetrahydrofolate  (cytosol)
   Genes: 1194971_._3_._peg_._554

10. 5-methyltetrahydrofolate:NAD+ oxidoreductase, EC 1.5.1.20
   NADH + H+ + 5-10-Methylenetetrahydrofolate → NAD + 5-Methyltetrahydrofolate  (cytosol)